GCF_000349945.1 (allons42/eBiota): Other Amino Acid Metabolism
Organism: an organism or community that the file does not name
4 reactions and 4 genes.
The model file names no subsystems; reactions are grouped by the subsystem or pathway that their identifiers have in BiGG, VMH, KEGG or MetaCyc, so a group may be only a fragment of its pathway.

1. Choline dehydrogenase, EC 1.1.1.1
   Choline + NAD+ => Betaine aldehyde + H+ + NADH  (cytosol)
   Genes: WP_015436224.1 or WP_041657885.1

2. D amino acid oxidase, EC 1.4.3.3
   D-Alanine + H2O + O2 => Hydrogen peroxide + Ammonium + Pyruvate  (cytosol)
   Genes: WP_015436157.1

3. G glutamyltransferase, EC 2.3.2.2
   L-Alanine + Reduced glutathione => Cys-Gly + 5 L Glutamyl L alanine  (cytosol)
   Genes: WP_015436775.1

4. NH4OH dissociation
   H+ + Ammonium hydroxide <=> H2O + Ammonium  (cytosol)